Methane metabolism in Streptococcus agalactiae
Subsystem of 1311.625 (emmamglass/ProbioticsAndWomensHealth), a genome-scale metabolic model of Streptococcus agalactiae. It holds 8 reactions and 8 genes.
The model file names no subsystems; reactions are grouped by the subsystem or pathway that their identifiers have in BiGG, VMH, KEGG or MetaCyc, so a group may be only a fragment of its pathway.
Identifiers like sag:SAG0127 are KEGG genes, often of other species, which seem to stand in for this genome's matching genes.

- Glycerone-phosphate + Glyceraldehyde3-phosphate <=> D-fructose-1,6-bisphosphate in the cytosol. Fructose-Bisphosphate Aldolase, Putative (EC 4.1.2.13), encoded by sag:SAG0127.
- H2O + D-fructose-1,6-bisphosphate <=> Phosphate + D-fructose-6-phosphate in the cytosol. Fructose-1,6-Bisphosphatase, Putative / D-Fructose-1,6-Bisphosphate 1-Phosphohydrolase, Putative / Fbpase, Putative (EC 3.1.3.11), encoded by sagt:GBSCOH1_0500.
- D-arabino-6-Phospho-hex-3-ulose <=> D-fructose-6-phosphate in the cytosol. D-Arabino-Hex-3-Ulose-6-Phosphate Isomerase (EC 5.3.1.27), encoded by mst:Msp_0247.
- ATP + D-fructose-6-phosphate <=> ADP + H+ + D-fructose-1,6-bisphosphate in the cytosol. Phosphofructokinase (EC 2.7.1.11), encoded by sagt:GBSCOH1_0841.
- 7,8-didemethyl-8-hydroxy-5-deazariboflavin + lactyl-(2)-diphospho-(5')-guanosine => 10-[(2S,3S,4R)-5-{[(1S)-1-carboxylatoethyl phosphonato]oxy}-2,3,4-trihydroxypentyl]-8-hydroxy- 2,4-dioxo-2H,3H,4H,10H-pyrimido[4,5-b]quinolin-3-ide + H+ + GMP in the cytosol. (2S)-Lactyl-2-Diphospho-5'-Guanosine:7,8-Didemethyl-8-Hydroxy-5-Deazariboflavin Lactylphosphotransferase (EC 2.7.8.28), encoded by msj:MSSAC_0660.
- H4MPT + L-Serine <=> 5,10-Methylenetetrahydromethanopterin + H2O + Glycine in the cytosol. 5,10-methylenetetrahydromethanopterin:glycine hydroxymethyltransferase (EC 2.1.2.-, 2.1.2.1), encoded by sagi:MSA_11930.
- S-Formylglutathione + H2O <=> GSH + Formate + H+ in the cytosol. S-FORMYLGLUTATHIONE-HYDROLASE-RXN (EC 3.1.2.12), encoded by pgi:PG_0425.
- Formylmethanofuran + H2O <=> Methanofuran + Formate in the cytosol. rxn07849 (EC 1.2.99.5), encoded by mhi:Mhar_0798.